Organism: Escherichia coli K-12
Category: Metabolite Pathway / Metabolic
Propagated by homology from SMP0641457

## Description
Phospholipids are membrane components in E. coli. The major phospholipids of E. coli are phosphatidylethanolamine, phosphatidylglycerol, and cardiolipin. All phospholipids contain sn-glycerol-3-phosphate esterified with fatty acids at the sn-1 and sn-2 positions. The reaction starts from a glycerone phosphate (dihydroxyacetone phosphate) produced in glycolysis. The glycerone phosphate is transformed into an sn-glycerol 3-phosphate (glycerol 3 phosphate) by NADPH-driven glycerol-3-phosphate dehydrogenase. sn-Glycerol 3-phosphate is transformed to a 1-acyl-sn-glycerol 3-phosphate (lysophosphatidic acid). This can be achieved by an sn-glycerol-3-phosphate acyltransferase that interacts either with a long-chain acyl-CoA or with an acyl-[acp]. The 1-acyl-sn-glycerol 3-phosphate is transformed into a 1,2-diacyl-sn-glycerol 3-phosphate (phosphatidic acid) through a 1-acylglycerol-3-phosphate O-acyltransferase. This compound is then converted into a CPD-diacylglycerol through a CTP phosphatidate cytididyltransferase. CPD-diacylglycerol can be transformed either into an L-1-phosphatidylserine or an L-1-phosphatidylglycerol-phosphate through a phosphatidylserine synthase or a phosphatidylglycerophosphate synthase, respectively. The L-1-phosphatidylserine transforms into L-1-phosphatidylethanolamine through a phosphatidylserine decarboxylase. On the other hand, L-1-phosphatidylglycerol-phosphate gets transformed into an L-1-phosphatidyl-glycerol through a phosphatidylglycerophosphatase. These 2 products combine to produce a cardiolipin and an ethanolamine. The L-1 phosphatidyl-glycerol can also interact with cardiolipin synthase resulting in a glycerol and a cardiolipin.

## References
PMID 8041620, PMID 9278503, PMID 16738553, PMID 10074094, PMID 6251087, PMID 6997313, PMID 1557036, PMID 2995358, PMID 2002065, PMID 9205837, PMID 3042771, PMID 7610040, PMID 2846511, PMID 8940025, PMID 9097039, PMID 2846510, PMID 8905232

Pathway: Cardiolipin Biosynthesis CL(16:1(9Z)/15:0cycw5/16:1(9Z)/14:0) (SMP0672860)